Butanoate metabolism in Acinetobacter baumannii strain 470.774
Subsystem of iCN718 strain model 470.774, a genome-scale metabolic model of Acinetobacter baumannii strain 470.774. It holds 15 reactions and 42 genes.

reaction | equation | compartment | EC | gene rule | PMID
Butanol synthase | Butanal C4H8O + H+ + NADH <-> 1-Butanol + NAD+ | cytosol | 1.1.1, 1.1.1.- | ABAYE0043 or ABAYE0109 or ABAYE0479 or ABAYE1356 or ABAYE2589 or ABAYE2607 or ABAYE2613 or ABAYE2618 or ABAYE2845 or ABAYE3187 or ABAYE3378 | -
Aminobutyraldehyde dehydrogenase | 4-Aminobutanal + H2O + NAD+ -> 4-Aminobutanoate + 2 H+ + NADH | cytosol | 1.2.1.-, 1.2.1.19, 1.2.1.3 | ABAYE1028 or ABAYE1460 or ABAYE2333 or ABAYE2837 | -
4-aminobutyrate transaminase | 4-Aminobutanoate + 2-Oxoglutarate <-> L-Glutamate + Succinic semialdehyde | cytosol | 2.6.1.19 | ABAYE0209 | -
Succinate-semialdehyde dehydrogenase (NAD) | H2O + NAD+ + Succinic semialdehyde -> 2 H+ + NADH + Succinate | cytosol | 1.2.1.16, 1.2.1.24 | gabD or gabD or gabD | -
3-oxoacid CoA-transferase (Succinyl-CoA: acetoacetate) | Acetoacetate + Succinyl-CoA <-> Acetoacetyl-CoA + Succinate | cytosol | 2.8.3.5 | ABAYE1913 and ABAYE1914 | -
3-hydroxyacyl-CoA dehydrogenase (acetoacetyl-CoA) | Acetoacetyl-CoA + H+ + NADH <-> (S)-3-Hydroxybutanoyl-CoA + NAD+ | cytosol | 1.1.1.35 | ABAYE1411 or ABAYE2460 or ABAYE3470 | -
3-Hydroxybutanoyl-CoA:NADP+ oxidoreductase | Acetoacetyl-CoA + H+ + NADPH <-> (S)-3-Hydroxybutanoyl-CoA + NADP+ | cytosol | 1.1.1.157, 1.1.1.35 | ABAYE2306 or ABAYE2368 | -
3 hydroxyacyl CoA dehydratase  3 hydroxybutanoyl CoA | (S)-3-Hydroxybutanoyl-CoA <-> (R)-3-Hydroxybutyryl-CoA | cytosol | - | ABAYE0628 or ABAYE3470 | -
Succinate-semialdehyde dehydrogenase (NADP) | H2O + NADP+ + Succinic semialdehyde -> 2 H+ + NADPH + Succinate | cytosol | 1.2.1.16, 1.2.1.79 | gabD or gabD or gabD | -
3-HYDROXYBUTYRATE-DEHYDROGENASE-RXN | (R)-3-Hydroxybutanoate + NAD+ <-> Acetoacetate + H+ + NADH | cytosol | 1.1.1.30 | ABAYE1909 | -
R R  butanediol dehydrogenase | R R 2 3 Butanediol C4H10O2 + NAD+ <-> R Acetoin C4H8O2 + H+ + NADH | cytosol | 1.1.1.4 | ABAYE1943 | -
Acetoin dehydrogenase | R Acetoin C4H8O2 + NAD+ -> Diacetyl C4H6O2 + H+ + NADH | cytosol | 1.1.1.303 | ABAYE1944 | -
Acetoin dehydrogenase | R Acetoin C4H8O2 + NADP+ -> Diacetyl C4H6O2 + H+ + NADPH | cytosol | - | ABAYE1944 | -
Malate decarboxylating oxidoreductase (decarboxylating) | D-Malate + NAD+ -> CO2 + NADH + Pyruvate | cytosol | 1.1.1.83 | ABAYE2964 | -
HMGL_2 | Hydroxymethylglutaryl CoA C27H39N7O20P3S -> Acetoacetate + Acetyl-CoA + H+ | cytosol | - | ABAYE0482 or ABAYE0915 or ABAYE2065 or ABAYE2290 or ABAYE2304 or ABAYE2311 or ABAYE2369 or ABAYE2370 or ABAYE2628 or ABAYE2852 or ABAYE3186 or ABAYE3470 or ABAYE3763 or ABAYE3764 | -